# Cardiolipin Biosynthesis CL(15:0/i-18:0/i-21:0/23:0) (SMP0205424)

Organism: Homo sapiens
Category: Metabolite Pathway / Metabolic

## Description
Cardiolipin (CL) is an important component of the inner mitochondrial membrane where it constitutes about 20% of the total lipid composition. It is essential for the optimal function of numerous enzymes that are involved in mitochondrial energy metabolism (Wikipedia). Cardiolipin biosynthesis occurs mainly in the mitochondria, but there also exists an alternative synthesis route for CDP-diacylglycerol that takes place in the endoplasmic reticulum. This second route may supplement this pathway. All membrane-localized enzymes are coloured dark green in the image. First, dihydroxyacetone phosphate (or glycerone phosphate) from glycolysis is used by the cytosolic enzyme glycerol-3-phosphate dehydrogenase [NAD(+)] to synthesize sn-glycerol 3-phosphate. Second, the mitochondrial outer membrane enzyme glycerol-3-phosphate acyltransferase esterifies an acyl-group to the sn-1 position of sn-glycerol 3-phosphate to form 1-acyl-sn-glycerol 3-phosphate (lysophosphatidic acid or LPA). Third, the enzyme 1-acyl-sn-glycerol-3-phosphate acyltransferase converts LPA into phosphatidic acid (PA or 1,2-diacyl-sn-glycerol 3-phosphate) by esterifying an acyl-group to the sn-2 position of the glycerol backbone. PA is then transferred to the inner mitochondrial membrane to continue cardiolipin synthesis. Fourth, magnesium-dependent phosphatidate cytidylyltransferase catalyzes the conversion of PA into CDP-diacylglycerol. Fifth, CDP-diacylglycerol--glycerol-3-phosphate 3-phosphatidyltransferase synthesizes phosphatidylglycerophosphate (PGP). Sixth, phosphatidylglycerophosphatase and protein-tyrosine phosphatase dephosphorylates PGP to form phosphatidylglycerol (PG). Last, cardiolipin synthase catalyzes the synthesis of cardiolipin by transferring a phosphatidyl group from a second CDP-diacylglycerol to PG. It requires a divalent metal cation cofactor.

## Proteins
Glycerol-3-phosphate dehydrogenase [NAD(+)], cytoplasmic (GPD1, P21695); 1-Acyl-sn-glycerol-3-phosphate acyltransferase epsilon (AGPAT5, Q9NUQ2); Phosphatidate cytidylyltransferase 2 (CDS2, O95674); CDP-diacylglycerol--glycerol-3-phosphate 3-phosphatidyltransferase, mitochondrial (PGS1, Q32NB8); Phosphatidylglycerophosphatase and protein-tyrosine phosphatase 1 (PTPMT1, Q8WUK0); Glycerol-3-phosphate acyltransferase

## Genes in the diagram
GPAM

## Metabolites
Coenzyme A; Cytidine monophosphate; Cytidine triphosphate; Dihydroxyacetone phosphate; Glycerol 3-phosphate; Hydrogen Ion; Isooctadecanoyl-CoA; LysoPA(15:0/0:0); NAD; NADH; Pentadecanoyl-CoA; PG(16:0/16:0); Phosphate; Pyrophosphate; Water

## Reactions among these elements
1. Dihydroxyacetone phosphate + NADH => Glycerol 3-phosphate + NAD; catalysed by Glycerol-3-phosphate dehydrogenase [NAD(+)], cytoplasmic (GPD1)
2. Pentadecanoyl-CoA + Glycerol 3-phosphate => Coenzyme A + LysoPA(15:0/0:0); catalysed by Glycerol-3-phosphate acyltransferase (GPAM), glycerol-3-phosphate acyltransferase

## References
PMID 16678169, PMID 21173190, PMID 22409430, PMID 16460752, PMID 24549054, PMID 7772607, PMID 14702039, PMID 17974005